One subsystem of Model Exported from COBRA Toolbox (JunGeng/Microbiota-D3), a genome-scale metabolic model of an organism or community that the file does not name: 8 reactions and 9 genes.
The model file names no subsystems; reactions are grouped by the subsystem or pathway that their identifiers have in BiGG, VMH, KEGG or MetaCyc, so a group may be only a fragment of its pathway.

1. ATP:undecaprenol phosphotransferase, EC 2.7.1.66
   ATP + Undecaprenol → ADP + H+ + Undecaprenylphosphate  (cytosol)
   Genes: SMU_1618

2. UDPMurAc(oyl-L-Ala-D-gamma-Glu-L-Lys-D-Ala-D-Ala):undecaprenyl-, EC 2.7.8.13
   UDP-N-acetylmuramoyl-L-alanyl-gamma-D-glutamyl-L-lysyl-D-alanyl-D-alanine + Undecaprenylphosphate → UMP + MurAc(oyl-L-Ala-D-gamma-Glu-L-Lys-D-Ala-D-Ala)-diphospho- undecaprenol  (cytosol)
   Genes: SMU_456

3. UDP-N-acetylglucosamine-N-acetylmuramyl-(pentapeptide)pyrophosphoryl-undecaprenol N-acetylglucosamine transferase, EC 2.4.1.227
   UDP-N-acetylglucosamine + MurAc(oyl-L-Ala-D-gamma-Glu-L-Lys-D-Ala-D-Ala)-diphospho- undecaprenol → UDP + Undecaprenyl-diphospho-N-acetylmuramoyl-(N-acetylglucosamine)-L-alanyl-gamma-D-glutamyl-L-lysyl-D-alanyl-D-alanine  (cytosol)
   Genes: SMU_549

4. L-alanyl-tRNA:undecaprenyl-diphospho-N-acetylmuramoyl-(N-acetylglucosamine)-L-alanyl-gamma-D-glutamyl-L-lysyl-D-alanyl-D-alanine N6-alanyltransferase, EC 2.3.2.10
   L-Alanyl-tRNA + Undecaprenyl-diphospho-N-acetylmuramoyl-(N-acetylglucosamine)-L-alanyl-gamma-D-glutamyl-L-lysyl-D-alanyl-D-alanine → H+ + tRNA(Ala) + Undecaprenyl-diphospho-N-acetylmuramoyl-(N-acetylglucosamine)-L-alanyl-gamma-D-glutamyl-L-lysyl-(L-alanyl)-D-alanyl-D-alanine  (cytosol)
   Genes: SMU_717

5. L-alanyl-tRNA:undecaprenyl-diphospho-N-acetylmuramoyl-(N-acetylglucosamine)-L-alanyl-gamma-D-glutamyl-L-lysyl-(L-alanyl)-D-alanyl-D-alanine alanyltransferase, EC 2.3.2.-
   L-Alanyl-tRNA + Undecaprenyl-diphospho-N-acetylmuramoyl-(N-acetylglucosamine)-L-alanyl-gamma-D-glutamyl-L-lysyl-(L-alanyl)-D-alanyl-D-alanine → H+ + tRNA(Ala) + Undecaprenyl-diphospho-N-acetylmuramoyl-(N-acetylglucosamine)-L-alanyl-gamma-D-glutamyl-L-lysyl-(L-alanyl-L-alanyl)-D-alanyl-D-alanine  (cytosol)
   Genes: SMU_716

6. Undecaprenyl-diphosphate phosphohydrolase, EC 3.6.1.27
   H2O + Bactoprenyl diphosphate → Phosphate + 2 H+ + Undecaprenylphosphate  (cytosol)
   Genes: SMU_244 or SMU_1702c

7. UDP-N-acetylmuramoyl-L-alanyl-D-glutamate:L-lysine ligase, EC 6.3.2.7
   ATP + L-Lysine + UDP-N-acetylmuramoyl-L-alanyl-D-glutamate → ADP + Phosphate + H+ + UDP-N-acetylmuramoyl-L-alanyl-gamma-D-glutamyl-L-lysine  (cytosol)
   Genes: SMU_1677

8. UDP-N-acetylmuramoyl-L-alanyl-D-glutamyl-L-lysine:alanyl-D-alanine, EC 6.3.2.10
   ATP + Ala-Ala + UDP-N-acetylmuramoyl-L-alanyl-gamma-D-glutamyl-L-lysine → ADP + Phosphate + H+ + UDP-N-acetylmuramoyl-L-alanyl-gamma-D-glutamyl-L-lysyl-D-alanyl-D-alanine  (cytosol)
   Genes: SMU_603

Subsystem: Peptidoglycan biosynthesis